# Quorum sensing - Kitasatospora sp. CMC57
KEGG pathway kic02024
Organism: Kitasatospora sp. CMC57 (Prokaryotes > Bacteria > Actinomycetota > Kitasatospora)
Genes are placed on KEGG's reference pathway by orthology. The organism may not use every step.
Only part of this genome's gene assignments is listed here.
Class: Cellular Processes > Cellular community - prokaryotes

Genes
- KCMC57_up06640: phospholipase C, phosphocholine-specific [K01114; EC 3.1.4.3]
- KCMC57_up53680: polysaccharide lyase family 1 protein [K01728; EC 4.2.2.2]
- KCMC57_up12070: AMP-dependent synthetase/ligase [K01897; EC 6.2.1.3]
- KCMC57_up44660: long-chain fatty acid--CoA ligase [K01897; EC 6.2.1.3]
- secA (KCMC57_up41270): preprotein translocase subunit SecA [K03070; EC 7.4.2.8]
- secE (KCMC57_up38470): preprotein translocase subunit SecE [K03073]
- secG (KCMC57_up19210): preprotein translocase subunit SecG [K03075]
- secY_1 (KCMC57_up06330): preprotein translocase subunit SecY [K03076]
- secY_2 (KCMC57_up39080): preprotein translocase subunit SecY [K03076]
- ffh (KCMC57_up22400): signal recognition particle subunit SRP54 [K03106; EC 3.6.5.4]
- ftsY (KCMC57_up22460): fused signal recognition particle receptor [K03110]
- yajC (KCMC57_up08810): preprotein translocase subunit YajC [K03210]
- yidC (KCMC57_up31640): YidC/Oxa1 family membrane protein insertase [K03217]
- phzE (KCMC57_up33940): phenazine biosynthesis protein PhzE [K13063; EC 2.6.1.86]
- KCMC57_up12880: ABC transporter substrate-binding protein [K15580]
- KCMC57_up61600: lanthionine synthetase C family protein [K20484; EC 3.13.2.4]
